Valine, Leucine, and Isoleucine Metabolism in an organism or community that the file does not name
Subsystem of target_model_Cluster01_t1pks_nrps (kaist-sbml/gem), a genome-scale metabolic model of an organism or community that the file does not name. It holds 30 reactions and 64 genes.

reaction | equation | compartment | EC | gene rule | PMID
ACLS: acetolactate synthase | 2 Pyruvate + H+ => (S)-2-Acetolactate + CO2 | cytoplasm | 2.2.1.6 | (XNR_RS03160 and XNR_RS20985 and XNR_RS20910 and XNR_RS06545 and XNR_RS03295 and XNR_RS06540) or XNR_RS03160 or XNR_RS20910 or XNR_RS06545 or XNR_RS01755 | -
KARA1i: acetohydroxy acid isomeroreductase | H+ + (S)-2-Acetolactate + NADPH => NADP+ + (R)-2,3-Dihydroxy-3-methylbutanoate | cytoplasm | - | XNR_RS06535 | -
DHAD1: dihydroxy-acid dehydratase (2,3-dihydroxy-3-methylbutanoate) | (R)-2,3-Dihydroxy-3-methylbutanoate => 3-Methyl-2-oxobutanoate + H2O | cytoplasm | 4.2.1.9 | XNR_RS17375 or XNR_RS17375 | -
IPPS: 2-isopropylmalate synthase | Acetyl-CoA + H2O + 3-Methyl-2-oxobutanoate => 3-Carboxy-3-hydroxy-4-methylpentanoate + CoA + H+ | cytoplasm | 2.3.3.13 | XNR_RS21840 | -
IPPMIb: 2-isopropylmalate hydratase | 2-Isopropylmaleate + H2O <=> 3-Carboxy-3-hydroxy-4-methylpentanoate | cytoplasm | 4.2.1.33 | XNR_RS06230 and XNR_RS06225 | -
OIVD2: 2-oxoisovalerate dehydrogenase (acylating; 3-methyl-2-oxobutanoate) | CoA + 3-Methyl-2-oxobutanoate + NAD+ => NADH + CO2 + Isobutyryl-CoA | cytoplasm | 1.2.1.25 | (XNR_RS15150 and XNR_RS02975 and XNR_RS15215 and XNR_RS15145 and XNR_RS15210) or (XNR_RS15155 and XNR_RS15220 and XNR_RS15150 and XNR_RS15215 and XNR_RS15145 and XNR_RS15210) or (XNR_RS28150 and XNR_RS15155 and XNR_RS23280 and XNR_RS15220) or XNR_RS03340 or XNR_RS23285 or XNR_RS19880 | -
ACOAD9: acyl-CoA dehydrogenase (Isobutiryl-CoA) | Isobutyryl-CoA + FAD => 2-Methylprop-2-enoyl-CoA + FADH2 | cytoplasm | - | XNR_RS27765 or XNR_RS09675 or XNR_RS25440 or XNR_RS26855 or XNR_RS11285 or XNR_RS02265 or XNR_RS20855 or XNR_RS01085 or XNR_RS00740 or XNR_RS22655 or XNR_RS01475 or XNR_RS20830 or XNR_RS02840 | -
ECOAH12: 3-hydroxyacyl-CoA dehydratase (3-hydroxyisobutyryl-CoA) | 2-Methylprop-2-enoyl-CoA + H2O => (S)-3-Hydroxyisobutyryl-CoA | cytoplasm | 4.2.1.17 | XNR_RS25980 or XNR_RS07200 or XNR_RS01465 or XNR_RS03780 or XNR_RS02235 | -
VALTA: valine transaminase | L-Valine + 2-Oxoglutarate <=> 3-Methyl-2-oxobutanoate + L-Glutamate | cytoplasm | 2.6.1.42, 2.6.1.6 | XNR_RS26320 | -
ILETA: isoleucine transaminase | L-Isoleucine + 2-Oxoglutarate <=> L-Glutamate + (S)-3-Methyl-2-oxopentanoate | cytoplasm | 2.6.1.42 | XNR_RS26320 | -
OIVD3: 2-oxoisovalerate dehydrogenase (acylating; 3-methyl-2-oxopentanoate) | CoA + (S)-3-Methyl-2-oxopentanoate + NAD+ => 2-Methylbutanoyl-CoA + CO2 + NADH | cytoplasm | 1.2.1, 1.2.1.25 | (XNR_RS15150 and XNR_RS02975 and XNR_RS15215 and XNR_RS15145 and XNR_RS15210) or (XNR_RS15155 and XNR_RS15220 and XNR_RS15150 and XNR_RS15215 and XNR_RS15145 and XNR_RS15210) or (XNR_RS28150 and XNR_RS15155 and XNR_RS23280 and XNR_RS15220) or XNR_RS03340 or XNR_RS23285 or XNR_RS19880 | -
ACOADH1: acyl-CoA dehydrogenase (2-Methyl-butanoyl-CoA) | FAD + 2-Methylbutanoyl-CoA => trans-2-Methylbut-2-enoyl-CoA + FADH2 | cytoplasm | 1.3.99.3 | XNR_RS27765 or XNR_RS09675 or XNR_RS25440 or XNR_RS26855 or XNR_RS11285 or XNR_RS02265 or XNR_RS20855 or XNR_RS01085 or XNR_RS00740 or XNR_RS22655 or XNR_RS01475 or XNR_RS20830 or XNR_RS02840 | -
ECOAH9ir: 2-Methylprop-2-enoyl-CoA (2-Methylbut-2-enoyl-CoA) | trans-2-Methylbut-2-enoyl-CoA + H2O => (S)-3-Hydroxy-2-methylbutyryl-CoA | cytoplasm | 4.2.1.17 | XNR_RS25980 or XNR_RS07200 or XNR_RS01465 or XNR_RS03780 or XNR_RS02235 | -
HACD9: 3-hydroxyacyl-CoA dehydrogenase (2-Methylacetoacetyl-CoA) | (S)-3-Hydroxy-2-methylbutyryl-CoA + NAD+ <=> H+ + 2-Methyl-3-acetoacetyl-CoA + NADH | cytoplasm | 1.1.1.178, 1.1.1.35 | XNR_RS25980 or XNR_RS07200 or XNR_RS01465 or XNR_RS03780 or XNR_RS02235 | -
ACACT10r: acetyl-CoA C-acetyltransferase | 2-Methyl-3-acetoacetyl-CoA + CoA <=> Acetyl-CoA + Propanoyl-CoA | cytoplasm | - | XNR_RS09855 or XNR_RS03775 or XNR_RS10715 or XNR_RS07130 or XNR_RS01060 or XNR_RS01470 or XNR_RS10715 or XNR_RS07130 or XNR_RS17755 or XNR_RS01060 | -
LEUTA: leucine transaminase | L-Leucine + 2-Oxoglutarate <=> L-Glutamate + 4-Methyl-2-oxopentanoate | cytoplasm | 2.6.1.42, 2.6.1.6, 2.6.1.67 | XNR_RS26320 | -
OIVD1: 2-oxoisovalerate dehydrogenase (acylating; 4-methyl-2-oxopentaoate) | CoA + 4-Methyl-2-oxopentanoate + NAD+ => Isovaleryl-CoA + CO2 + NADH | cytoplasm | - | (XNR_RS15150 and XNR_RS02975 and XNR_RS15215 and XNR_RS15145 and XNR_RS15210) or (XNR_RS15155 and XNR_RS15220 and XNR_RS15150 and XNR_RS15215 and XNR_RS15145 and XNR_RS15210) or (XNR_RS28150 and XNR_RS15155 and XNR_RS23280 and XNR_RS15220) or XNR_RS03340 or XNR_RS23285 or XNR_RS19880 | -
ACOAD8: acyl-CoA dehydrogenase (Isovaleryl-CoA) | FAD + Isovaleryl-CoA => FADH2 + 3-Methylbut-2-enoyl-CoA | cytoplasm | - | XNR_RS27765 or XNR_RS09675 or XNR_RS25440 or XNR_RS26855 or XNR_RS11285 or XNR_RS02265 or XNR_RS20855 or XNR_RS01085 or XNR_RS00740 or XNR_RS22655 or XNR_RS01475 or XNR_RS20830 or XNR_RS02840 | -
MCCC: methylcrotonoyl-CoA carboxylase | Bicarbonate + 3-Methylbut-2-enoyl-CoA + ATP => 3-Methylglutaconyl-CoA + H+ + ADP + Phosphate | cytoplasm | 6.4.1.4 | XNR_RS19920 and XNR_RS20845 and XNR_RS11295 and XNR_RS06340 and XNR_RS20840 and XNR_RS19900 and XNR_RS11290 | -
HMGL: hydroxymethylglutaryl-CoA lyase | Hydroxymethylglutaryl-CoA => Acetyl-CoA + Acetoacetate | cytoplasm | 4.1.3.4 | XNR_RS20835 | -
OCOAT1: 3-oxoacid CoA-transferase (Succinyl-CoA: acetoacetate) | Acetoacetate + Succinyl-CoA => Succinate + Acetoacetyl-CoA | cytoplasm | 2.8.3.5 | SCO6702 and SCO6703 | -
ILEDxi: isoleucine dehydrogenase (NAD, irreversible) | L-Isoleucine + H2O + NAD+ => Ammonium + H+ + NADH + (S)-3-Methyl-2-oxopentanoate | cytoplasm | - | XNR_RS14075 | -
IPMD: 3-isopropylmalate dehydrogenase | NAD+ + 3-Carboxy-2-hydroxy-4-methylpentanoate => 3-Carboxy-4-methyl-2-oxopentanoate + H+ + NADH | cytoplasm | 1.1.1.85 | XNR_RS06470 | -
OMCDC: 2-Oxo-4-methyl-3-carboxypentanoate decarboxylation | 3-Carboxy-4-methyl-2-oxopentanoate + H+ => CO2 + 4-Methyl-2-oxopentanoate | cytoplasm | 1.1.1.85 | none (spontaneous) | -
IPPMIa: 3-isopropylmalate dehydratase | 3-Carboxy-2-hydroxy-4-methylpentanoate <=> H2O + 2-Isopropylmaleate | cytoplasm | 4.2.1.33 | XNR_RS06230 and XNR_RS06225 | -
THRD_L: L-threonine deaminase | L-Threonine => 2-Oxobutanoate + Ammonium | cytoplasm | 4.3.1.19 | XNR_RS11380 or XNR_RS20005 | -
ACHBS: 2-aceto-2-hydroxybutanoate synthase | Pyruvate + H+ + 2-Oxobutanoate => CO2 + (S)-2-Aceto-2-hydroxybutanoate | cytoplasm | 2.2.1.6 | (XNR_RS03160 and XNR_RS20985 and XNR_RS20910 and XNR_RS06545 and XNR_RS03295 and XNR_RS06540) or XNR_RS03160 or XNR_RS20910 or XNR_RS06545 or XNR_RS01755 | -
KARA2i: ketol-acid reductoisomerase (2-Aceto-2-hydroxybutanoate) | NADPH + (S)-2-Aceto-2-hydroxybutanoate + H+ => NADP+ + (R)-2,3-Dihydroxy-3-methylpentanoate | cytoplasm | - | XNR_RS06535 | -
DHAD2: Dihydroxy-acid dehydratase (2,3-dihydroxy-3-methylpentanoate) | (R)-2,3-Dihydroxy-3-methylpentanoate => (S)-3-Methyl-2-oxopentanoate + H2O | cytoplasm | 4.2.1.9 | XNR_RS17375 or XNR_RS17375 | -
VALDxi: valine dehydrogenase (NAD, irreversible) | L-Valine + NAD+ + H2O => Ammonium + H+ + 3-Methyl-2-oxobutanoate + NADH | cytoplasm | - | XNR_RS14075 | -

Genes: XNR_RS09855, XNR_RS03775, XNR_RS10715, XNR_RS07130, XNR_RS01060, XNR_RS01470, XNR_RS17755, XNR_RS03160, XNR_RS20985, XNR_RS20910, XNR_RS06545, XNR_RS03295, XNR_RS06540, XNR_RS01755, XNR_RS27765, XNR_RS09675, XNR_RS25440, XNR_RS26855, XNR_RS11285, XNR_RS02265, XNR_RS20855, XNR_RS01085, XNR_RS00740, XNR_RS22655, XNR_RS01475, XNR_RS20830, XNR_RS02840, XNR_RS17375, XNR_RS25980, XNR_RS07200, XNR_RS01465, XNR_RS03780, XNR_RS02235, XNR_RS20835, XNR_RS14075, XNR_RS26320, XNR_RS06470, XNR_RS06230, XNR_RS06225, XNR_RS21840, XNR_RS06535, XNR_RS19920, XNR_RS20845, XNR_RS11295, XNR_RS06340, XNR_RS20840, XNR_RS19900, XNR_RS11290, SCO6702, SCO6703, XNR_RS15150, XNR_RS02975, XNR_RS15215, XNR_RS15145, XNR_RS15210, XNR_RS15155, XNR_RS15220, XNR_RS28150, XNR_RS23280, XNR_RS03340, XNR_RS23285, XNR_RS19880, XNR_RS11380, XNR_RS20005